A KEGG organism pathway
Organism: Burkholderia pseudomallei TSV202 (Prokaryotes > Bacteria > Betaproteobacteria > Burkholderia)
Derived from the reference map by orthology, which does not show that the pathway is active here.

## Reaction sequence 1
Step 1: Palmitoyl-CoA => trans-Hexadec-2-enoyl-CoA. Palmitoyl-CoA + FAD <=> trans-Hexadec-2-enoyl-CoA + FADH2 (R01279, EC 1.3.8.7, 1.3.8.8). Catalysed by acyl-CoA dehydrogenase: X994_2101, X994_5054, X994_1500, X994_2213, X994_5241; long-chain-acyl-CoA dehydrogenase: X994_2606.
Step 2: trans-Hexadec-2-enoyl-CoA <=> (S)-3-Hydroxyhexadecanoyl-CoA. (S)-3-Hydroxyhexadecanoyl-CoA <=> trans-Hexadec-2-enoyl-CoA + H2O (R04738, EC 4.2.1.17). Catalysed by enoyl-CoA hydratase: X994_3104; 3-hydroxyacyl-CoA dehydrogenase / enoyl-CoA hydratase / 3-hydroxybutyryl-CoA epimerase: X994_2604.
Step 3: (S)-3-Hydroxyhexadecanoyl-CoA <=> 3-Oxopalmitoyl-CoA. (S)-3-Hydroxyhexadecanoyl-CoA + NAD+ <=> 3-Oxopalmitoyl-CoA + NADH + H+ (R04737, EC 1.1.1.35). Catalysed by 3-hydroxyacyl-CoA dehydrogenase / enoyl-CoA hydratase / 3-hydroxybutyryl-CoA epimerase: X994_2604; 3-hydroxyacyl-CoA dehydrogenase: X994_555, X994_2066, X994_2278.
Step 4: 3-Oxopalmitoyl-CoA <=> Tetradecanoyl-CoA + Acetyl-CoA. Tetradecanoyl-CoA + Acetyl-CoA <=> CoA + 3-Oxopalmitoyl-CoA (R03991, EC 2.3.1.16). Catalysed by acetyl-CoA acyltransferase: X994_2065.
Step 5: Tetradecanoyl-CoA => trans-Tetradec-2-enoyl-CoA. Tetradecanoyl-CoA + FAD <=> trans-Tetradec-2-enoyl-CoA + FADH2 (R03990, EC 1.3.8.7, 1.3.8.8). Catalysed by acyl-CoA dehydrogenase: X994_2101, X994_5054, X994_1500, X994_2213, X994_5241; long-chain-acyl-CoA dehydrogenase: X994_2606.
Step 6: trans-Tetradec-2-enoyl-CoA <=> (S)-3-Hydroxytetradecanoyl-CoA. (S)-3-Hydroxytetradecanoyl-CoA <=> trans-Tetradec-2-enoyl-CoA + H2O (R04740, EC 4.2.1.17). Catalysed by enoyl-CoA hydratase: X994_3104; 3-hydroxyacyl-CoA dehydrogenase / enoyl-CoA hydratase / 3-hydroxybutyryl-CoA epimerase: X994_2604.
Step 7: (S)-3-Hydroxytetradecanoyl-CoA <=> 3-Oxotetradecanoyl-CoA. (S)-3-Hydroxytetradecanoyl-CoA + NAD+ <=> 3-Oxotetradecanoyl-CoA + NADH (R04739, EC 1.1.1.35). Catalysed by 3-hydroxyacyl-CoA dehydrogenase / enoyl-CoA hydratase / 3-hydroxybutyryl-CoA epimerase: X994_2604; 3-hydroxyacyl-CoA dehydrogenase: X994_555, X994_2066, X994_2278.
Step 8: 3-Oxotetradecanoyl-CoA <=> Lauroyl-CoA + Acetyl-CoA. Lauroyl-CoA + Acetyl-CoA <=> CoA + 3-Oxotetradecanoyl-CoA (R03858, EC 2.3.1.16). Catalysed by acetyl-CoA acyltransferase: X994_2065.
Step 9: Lauroyl-CoA => 2-trans-Dodecenoyl-CoA. Lauroyl-CoA + FAD <=> 2-trans-Dodecenoyl-CoA + FADH2 (R03857, EC 1.3.8.7, 1.3.8.8). Catalysed by acyl-CoA dehydrogenase: X994_2101, X994_5054, X994_1500, X994_2213, X994_5241; long-chain-acyl-CoA dehydrogenase: X994_2606.
Step 10: 2-trans-Dodecenoyl-CoA <=> (S)-3-Hydroxydodecanoyl-CoA. (S)-3-Hydroxydodecanoyl-CoA <=> 2-trans-Dodecenoyl-CoA + H2O (R04170, EC 4.2.1.17). Catalysed by enoyl-CoA hydratase: X994_3104; 3-hydroxyacyl-CoA dehydrogenase / enoyl-CoA hydratase / 3-hydroxybutyryl-CoA epimerase: X994_2604.
Step 11: (S)-3-Hydroxydodecanoyl-CoA <=> 3-Oxododecanoyl-CoA. (S)-3-Hydroxydodecanoyl-CoA + NAD+ <=> 3-Oxododecanoyl-CoA + NADH + H+ (R04741, EC 1.1.1.35). Catalysed by 3-hydroxyacyl-CoA dehydrogenase / enoyl-CoA hydratase / 3-hydroxybutyryl-CoA epimerase: X994_2604; 3-hydroxyacyl-CoA dehydrogenase: X994_555, X994_2066, X994_2278.
Step 12: 3-Oxododecanoyl-CoA <=> Decanoyl-CoA + Acetyl-CoA. Decanoyl-CoA + Acetyl-CoA <=> CoA + 3-Oxododecanoyl-CoA (R04742, EC 2.3.1.16). Catalysed by acetyl-CoA acyltransferase: X994_2065.
Step 13: Decanoyl-CoA => trans-Dec-2-enoyl-CoA. Decanoyl-CoA + FAD <=> trans-Dec-2-enoyl-CoA + FADH2 (R04754, EC 1.3.8.7, 1.3.8.8). Catalysed by acyl-CoA dehydrogenase: X994_2101, X994_5054, X994_1500, X994_2213, X994_5241; long-chain-acyl-CoA dehydrogenase: X994_2606.
Step 14: trans-Dec-2-enoyl-CoA <=> (S)-Hydroxydecanoyl-CoA. (S)-Hydroxydecanoyl-CoA <=> trans-Dec-2-enoyl-CoA + H2O (R04744, EC 4.2.1.17). Catalysed by enoyl-CoA hydratase: X994_3104; 3-hydroxyacyl-CoA dehydrogenase / enoyl-CoA hydratase / 3-hydroxybutyryl-CoA epimerase: X994_2604.
Step 15: (S)-Hydroxydecanoyl-CoA <=> 3-Oxodecanoyl-CoA. (S)-Hydroxydecanoyl-CoA + NAD+ <=> 3-Oxodecanoyl-CoA + NADH + H+ (R04743, EC 1.1.1.35). Catalysed by 3-hydroxyacyl-CoA dehydrogenase: X994_555, X994_2066, X994_2278.
Step 16: 3-Oxodecanoyl-CoA <=> Octanoyl-CoA + Acetyl-CoA. Octanoyl-CoA + Acetyl-CoA <=> CoA + 3-Oxodecanoyl-CoA (R03778, EC 2.3.1.16). Catalysed by acetyl-CoA acyltransferase: X994_2065.
Step 17: Octanoyl-CoA => trans-Oct-2-enoyl-CoA. Octanoyl-CoA + FAD <=> trans-Oct-2-enoyl-CoA + FADH2 (R03777, EC 1.3.8.7, 1.3.8.8). Catalysed by acyl-CoA dehydrogenase: X994_2101, X994_5054, X994_1500, X994_2213, X994_5241; long-chain-acyl-CoA dehydrogenase: X994_2606.
Step 18: trans-Oct-2-enoyl-CoA <=> (S)-3-Hydroxyoctanoyl-CoA. (S)-3-Hydroxyoctanoyl-CoA <=> trans-Oct-2-enoyl-CoA + H2O (R04746, EC 4.2.1.17). Catalysed by enoyl-CoA hydratase: X994_3104; 3-hydroxyacyl-CoA dehydrogenase / enoyl-CoA hydratase / 3-hydroxybutyryl-CoA epimerase: X994_2604.
Step 19: (S)-3-Hydroxyoctanoyl-CoA <=> 3-Oxooctanoyl-CoA. (S)-3-Hydroxyoctanoyl-CoA + NAD+ <=> 3-Oxooctanoyl-CoA + NADH + H+ (R04745, EC 1.1.1.35). Catalysed by 3-hydroxyacyl-CoA dehydrogenase / enoyl-CoA hydratase / 3-hydroxybutyryl-CoA epimerase: X994_2604; 3-hydroxyacyl-CoA dehydrogenase: X994_555, X994_2066, X994_2278.
Step 20: 3-Oxooctanoyl-CoA <=> Hexanoyl-CoA + Acetyl-CoA. Hexanoyl-CoA + Acetyl-CoA <=> CoA + 3-Oxooctanoyl-CoA (R04747, EC 2.3.1.16). Catalysed by acetyl-CoA acyltransferase: X994_2065.
Step 21: Hexanoyl-CoA => trans-Hex-2-enoyl-CoA. Hexanoyl-CoA + FAD <=> trans-Hex-2-enoyl-CoA + FADH2 (R04751, EC 1.3.8.7, 1.3.8.8). Catalysed by acyl-CoA dehydrogenase: X994_2101, X994_5054, X994_1500, X994_2213, X994_5241; long-chain-acyl-CoA dehydrogenase: X994_2606.
Step 22: trans-Hex-2-enoyl-CoA <=> (S)-Hydroxyhexanoyl-CoA. (S)-Hydroxyhexanoyl-CoA <=> trans-Hex-2-enoyl-CoA + H2O (R04749, EC 4.2.1.17). Catalysed by enoyl-CoA hydratase: X994_3104; 3-hydroxyacyl-CoA dehydrogenase / enoyl-CoA hydratase / 3-hydroxybutyryl-CoA epimerase: X994_2604.
Step 23: (S)-Hydroxyhexanoyl-CoA <=> 3-Oxohexanoyl-CoA. (S)-Hydroxyhexanoyl-CoA + NAD+ <=> 3-Oxohexanoyl-CoA + NADH + H+ (R04748, EC 1.1.1.35). Catalysed by 3-hydroxyacyl-CoA dehydrogenase / enoyl-CoA hydratase / 3-hydroxybutyryl-CoA epimerase: X994_2604; 3-hydroxyacyl-CoA dehydrogenase: X994_555, X994_2066, X994_2278.
Step 24: 3-Oxohexanoyl-CoA <=> Butanoyl-CoA + Acetyl-CoA. Acetyl-CoA + Butanoyl-CoA <=> CoA + 3-Oxohexanoyl-CoA (R01177, EC 2.3.1.16, 2.3.1.9). Catalysed by acetyl-CoA C-acetyltransferase: X994_557, X994_2605, X994_2326, X994_674, X994_668; acetyl-CoA acyltransferase: X994_2065.
Step 25: Butanoyl-CoA => Crotonoyl-CoA. Butanoyl-CoA + FAD <=> FADH2 + Crotonoyl-CoA (R01175, EC 1.3.8.7). Catalysed by acyl-CoA dehydrogenase: X994_2101, X994_5054, X994_1500, X994_2213, X994_5241.
Step 26: Crotonoyl-CoA <=> (S)-3-Hydroxybutanoyl-CoA. (S)-3-Hydroxybutanoyl-CoA <=> Crotonoyl-CoA + H2O (R03026, EC 4.2.1.17). Catalysed by enoyl-CoA hydratase: X994_3104; 3-hydroxyacyl-CoA dehydrogenase / enoyl-CoA hydratase / 3-hydroxybutyryl-CoA epimerase: X994_2604.
Step 27: (S)-3-Hydroxybutanoyl-CoA <=> Acetoacetyl-CoA. (S)-3-Hydroxybutanoyl-CoA + NAD+ <=> Acetoacetyl-CoA + NADH + H+ (R01975, EC 1.1.1.35). Catalysed by 3-hydroxyacyl-CoA dehydrogenase / enoyl-CoA hydratase / 3-hydroxybutyryl-CoA epimerase: X994_2604; 3-hydroxyacyl-CoA dehydrogenase: X994_555, X994_2066, X994_2278.
Step 28: Acetoacetyl-CoA <=> Acetyl-CoA. 2 Acetyl-CoA <=> CoA + Acetoacetyl-CoA (R00238, EC 2.3.1.16, 2.3.1.9). Catalysed by acetyl-CoA C-acetyltransferase: X994_557, X994_2605, X994_2326, X994_674, X994_668; acetyl-CoA acyltransferase: X994_2065.

## Further reactions
- Hexadecanoic acid <=> Palmitoyl-CoA. ATP + Hexadecanoic acid + CoA <=> AMP + Palmitoyl-CoA + Diphosphate (R01280, EC 6.2.1.3). Catalysed by long-chain-fatty-acid---CoA ligase: X994_1060, X994_3112, X994_1872, X994_5047.
- (S)-3-Hydroxybutanoyl-CoA <=> (R)-3-Hydroxybutanoyl-CoA (R03276, EC 5.1.2.3). Catalysed by 3-hydroxyacyl-CoA dehydrogenase / enoyl-CoA hydratase / 3-hydroxybutyryl-CoA epimerase: X994_2604.
- Glutaryl-CoA => Crotonoyl-CoA. Glutaryl-CoA + FAD <=> FADH2 + Crotonoyl-CoA + CO2 (R02487, EC 1.3.8.6). Catalysed by glutaryl-CoA dehydrogenase: X994_3411.
- Primary alcohol <=> Aldehyde. Primary alcohol + NAD+ <=> Aldehyde + NADH + H+ (R00623, EC 1.1.1.1). Catalysed by S-(hydroxymethyl)glutathione dehydrogenase / alcohol dehydrogenase: X994_1916; alcohol dehydrogenase, propanol-preferring: adhA (X994_5150), X994_5178; alcohol dehydrogenase: X994_754.
- Aldehyde <=> Fatty acid. Aldehyde + NAD+ + H2O <=> Fatty acid + NADH + H+ (R00631, EC 1.2.1.3). Catalysed by aldehyde dehydrogenase (NAD+): X994_1715, X994_684, X994_6552, X994_6299.
- Fatty acid => omega-Hydroxy fatty acid. Fatty acid + Oxygen + 2 Reduced rubredoxin + 2 H+ <=> omega-Hydroxy fatty acid + 2 Oxidized rubredoxin + H2O (R01347, EC 1.14.15.3). Catalysed by alkane 1-monooxygenase: X994_86.
- Oxidized rubredoxin => Reduced rubredoxin. 2 Reduced rubredoxin + NAD+ + H+ <=> 2 Oxidized rubredoxin + NADH (R02000, EC 1.18.1.3). Catalysed by 3-phenylpropionate/trans-cinnamate dioxygenase ferredoxin reductase component: X994_5937, X994_6219.
- Reduced rubredoxin + Alkane => Primary alcohol + Oxidized rubredoxin. Alkane + 2 Reduced rubredoxin + Oxygen + 2 H+ <=> 2 Oxidized rubredoxin + Primary alcohol + H2O (R02281, EC 1.14.15.3). Catalysed by alkane 1-monooxygenase: X994_86.

This pathway is Fatty acid degradation - Burkholderia pseudomallei TSV202.
KEGG pathway but00071
Class: Metabolism > Lipid metabolism

## Modules complete in this genome
- beta-Oxidation, acyl-CoA synthesis (M00086)
- beta-Oxidation (M00087)
